Butanoate metabolism in Homo sapiens
Subsystem of ecModel (SysBioChalmers/EnzymeConstrained_humanModels), a genome-scale metabolic model of Homo sapiens. It holds 26 reactions and 15 genes.

reaction | equation | compartment | EC | gene rule | PMID
(No1) | acetoacetate [cytosol] + ATP [cytosol] + CoA [cytosol] + 6.3371e-05 prot_Q86V21 [extracellular] => acetoacetyl-CoA [cytosol] + AMP [cytosol] + PPi [cytosol] | several | - | AACS | -
(No1) | acetoacetyl-CoA [cytosol] + CoA [cytosol] + 9.4162e-06 prot_Q9BWD1 [extracellular] => 2 acetyl-CoA [cytosol] | several | - | ACAT2 | -
(reversible) (No1) | 2 acetyl-CoA [cytosol] + 3.0864e-07 prot_Q9BWD1 [extracellular] => acetoacetyl-CoA [cytosol] + CoA [cytosol] | several | - | ACAT2 | -
(arm) | butyryl-CoA + FAD => pmet_HMR_3163 | mitochondria | - | ACAD10 or ACADM or ACADS or ACAD8 or ACAD9 or ACADSB or ACAD11 | -
(No1) | 2.8637e-08 prot_Q6JQN1 [extracellular] + pmet_HMR_3163 [mitochondria] => crotonyl-CoA [mitochondria] + FADH2 [mitochondria] | several | - | ACAD10 | -
(reversible) | crotonyl-CoA + H2O => (R)-3-hydroxybutanoyl-CoA | mitochondria | 4.2.1.55 | ECHDC2 | -
HMR_7709 | (R)-3-hydroxybutanoyl-CoA => crotonyl-CoA + H2O | mitochondria | 4.2.1.55 | ECHDC2 | -
(No2) | 1.4468e-05 prot_P11310 [extracellular] + pmet_HMR_3163 [mitochondria] => crotonyl-CoA [mitochondria] + FADH2 [mitochondria] | several | - | ACADM | -
(No3) | 1.3355e-05 prot_P16219 [extracellular] + pmet_HMR_3163 [mitochondria] => crotonyl-CoA [mitochondria] + FADH2 [mitochondria] | several | - | ACADS | -
(No4) | 2.8637e-08 prot_Q9UKU7 [extracellular] + pmet_HMR_3163 [mitochondria] => crotonyl-CoA [mitochondria] + FADH2 [mitochondria] | several | - | ACAD8 | -
(No5) | 2.8637e-08 prot_Q9H845 [extracellular] + pmet_HMR_3163 [mitochondria] => crotonyl-CoA [mitochondria] + FADH2 [mitochondria] | several | - | ACAD9 | -
(No6) | 1.3355e-05 prot_P45954 [extracellular] + pmet_HMR_3163 [mitochondria] => crotonyl-CoA [mitochondria] + FADH2 [mitochondria] | several | - | ACADSB | -
(No7) | 2.8637e-08 prot_Q709F0 [extracellular] + pmet_HMR_3163 [mitochondria] => crotonyl-CoA [mitochondria] + FADH2 [mitochondria] | several | - | ACAD11 | -
(No1) | acetoacetyl-CoA [peroxisome] + acetyl-CoA [peroxisome] + H2O [peroxisome] + 0.0066613 prot_Q01581 [extracellular] => CoA [peroxisome] + H+ [peroxisome] + HMG-CoA [peroxisome] | several | - | HMGCS1 | -
(arm) | (R)-3-hydroxybutanoate + NAD+ => pmet_HMR_4461 | mitochondria | - | BDH1 or BDH2 | -
(No1) | pmet_HMR_4461 [mitochondria] + 2.01e-07 prot_Q02338 [extracellular] => acetoacetate [mitochondria] + H+ [mitochondria] + NADH [mitochondria] | several | - | BDH1 | -
(reversible) (arm) | acetoacetate + H+ + NADH => pmet_HMR_4461_REV | mitochondria | - | BDH1 or BDH2 | -
(reversible) (No1) | 3.7538e-07 prot_Q02338 [extracellular] + pmet_HMR_4461_REV [mitochondria] => (R)-3-hydroxybutanoate [mitochondria] + NAD+ [mitochondria] | several | - | BDH1 | -
(reversible) (No2) | 3.7538e-07 prot_Q9BUT1 [extracellular] + pmet_HMR_4461_REV [mitochondria] => (R)-3-hydroxybutanoate [mitochondria] + NAD+ [mitochondria] | several | - | BDH2 | -
(No2) | 2.01e-07 prot_Q9BUT1 [extracellular] + pmet_HMR_4461 [mitochondria] => acetoacetate [mitochondria] + H+ [mitochondria] + NADH [mitochondria] | several | - | BDH2 | -
(arm) | 2-hydroxybutyrate + NAD+ => pmet_HMR_5351 | cytosol | - | LDHB or UEVLD | -
(No1) | 4.6296e-06 prot_P07195 [extracellular] + pmet_HMR_5351 [cytosol] => 2-oxobutyrate [cytosol] + H+ [cytosol] + NADH [cytosol] | several | - | LDHB | -
(reversible) (arm) | 2-oxobutyrate + H+ + NADH => pmet_HMR_5351_REV | cytosol | - | LDHB or UEVLD | -
(reversible) (No1) | 1.0415e-06 prot_P07195 [extracellular] + pmet_HMR_5351_REV [cytosol] => 2-hydroxybutyrate [cytosol] + NAD+ [cytosol] | several | - | LDHB | -
(reversible) (No2) | 1.0415e-06 prot_Q8IX04 [extracellular] + pmet_HMR_5351_REV [cytosol] => 2-hydroxybutyrate [cytosol] + NAD+ [cytosol] | several | - | UEVLD | -
(No2) | 4.6296e-06 prot_Q8IX04 [extracellular] + pmet_HMR_5351 [cytosol] => 2-oxobutyrate [cytosol] + H+ [cytosol] + NADH [cytosol] | several | - | UEVLD | -

Genes: ECHDC2, ACAT2, AACS, ACAD10, ACADM, ACADS, ACAD8, ACAD9, ACADSB, ACAD11, BDH1, BDH2, HMGCS1, LDHB, UEVLD